Organism: Rattus norvegicus
Category: Metabolic

Summary
A triglyceride (TG, triacylglycerol, TAG, or triacylglyceride) is an ester derived from glycerol and three fatty acids. Triglycerides are the main constituents of body fat in humans and other animals, as well as vegetable fat. They are also present in the blood to enable the bidirectional transference of adipose fat and blood glucose from the liver, and are a major component of human skin oils (Wikipedia). De novo biosynthesis of triglycerides is also known as the phosphatidic acid pathway, and it is mainly associated with the liver and adipose tissue. All membrane-localized enzymes are coloured dark green in the image. First, dihydroxyacetone phosphate (or glycerone phosphate) from glycolysis is used by the cytosolic enzyme glycerol-3-phosphate dehydrogenase [NAD(+)] to synthesize sn-glycerol 3-phosphate. Second, the mitochondrial outer membrane enzyme glycerol-3-phosphate acyltransferase esterifies an acyl-group to the sn-1 position of sn-glycerol 3-phosphate to form 1-acyl-sn-glycerol 3-phosphate (lysophosphatidic acid or LPA). The next three steps are localized to the endoplasmic reticulum membrane. The enzyme 1-acyl-sn-glycerol-3-phosphate acyltransferase converts LPA into phosphatidic acid (1,2-diacyl-sn-glycerol 3-phosphate) by esterifying an acyl-group to the sn-2 position of the glycerol backbone. Next, magnesium-dependent phosphatidate phosphatase catalyzes the conversion of phosphatidic acid into diacylglycerol. Last, the enzyme diacylglycerol O-acyltransferase synthesizes triacylglycerol from diacylglycerol and a fatty acyl-CoA.

Reactions and transport
1. NADH + Dihydroxyacetone phosphate + Hydrogen Ion => NAD + Glycerol 3-phosphate; catalysed by Glycerol-3-phosphate dehydrogenase [NAD(+)], cytoplasmic (Gpd1l)
2. Isoheneicosanoyl-CoA + Glycerol 3-phosphate => Coenzyme A + LPA(i-21:0/0:0); catalysed by Glycerol-3-phosphate acyltransferase 2, mitochondrial (Gpat2)
3. Transport: LPA(i-21:0/0:0) [Mitochondrial Outer Membrane] => LPA(i-21:0/0:0) [Endoplasmic Reticulum Membrane]
4. LPA(i-21:0/0:0) + Pentadecanoyl-CoA => Coenzyme A + PA(i-21:0/15:0); catalysed by 1-acylglycerol-3-phosphate O-acyltransferase 1
5. Water + PA(i-21:0/15:0) => DG(i-21:0/15:0/0:0) + Phosphate; catalysed by Lipin 2
6. Anteisotridecanoyl-CoA + DG(i-21:0/15:0/0:0) => Coenzyme A + TG(i-21:0/15:0/a-13:0); catalysed by Diacylglycerol O-acyltransferase (Dgat1)

Linked pathways
Glycolysis via Dihydroxyacetone phosphate

Proteins
Glycerol-3-phosphate dehydrogenase [NAD(+)] (Gpd1l, D3ZAP9); Glycerol-3-phosphate acyltransferase 2, mitochondrial (Gpat2, D3ZI76); 1-acylglycerol-3-phosphate O-acyltransferase 1; Lipin 2; Diacylglycerol O-acyltransferase 1 (Dgat1, Q9ERM3)

Metabolites
Anteisotridecanoyl-CoA; Coenzyme A; DG(i-21:0/15:0/0:0); Dihydroxyacetone phosphate; Glycerol 3-phosphate; Hydrogen Ion; Isoheneicosanoyl-CoA; LPA(i-21:0/0:0); NAD; NADH; PA(i-21:0/15:0); Pentadecanoyl-CoA; Phosphate; TG(i-21:0/15:0/a-13:0); Water

Pathway: De Novo Triacylglycerol Biosynthesis TG(i-21:0/15:0/a-13:0) (SMP0107628, PW108669)